A KEGG organism pathway
Organism: Sinorhizobium sp. RAC02 (Prokaryotes > Bacteria > Alphaproteobacteria > Sinorhizobium)
Genes are placed on KEGG's reference pathway by orthology. The organism may not use every step.

[Reactions]
- 2-Bromomaleylacetate => 2-Maleylacetate. 2-Bromomaleylacetate + NADH + H+ <=> 2-Maleylacetate + NAD+ + Bromide (R07781, EC 1.3.1.32). Catalysed by maleylacetate reductase: macA (BSY16_5880).
- 3-Fluorocatechol => 2-Fluoro-cis,cis-muconate. 3-Fluorocatechol + Oxygen <=> 2-Fluoro-cis,cis-muconate (R08114, EC 1.13.11.1). Catalysed by catechol 1,2-dioxygenase: BSY16_5914.
- 5-Fluoromuconolactone => 2-Maleylacetate. 5-Fluoromuconolactone + H2O <=> 2-Maleylacetate + Hydrofluoric acid (R08120, EC 3.1.1.45). Catalysed by carboxymethylenebutenolidase: BSY16_2234.
- 4-Fluorocatechol => 3-Fluoro-cis,cis-muconate. 4-Fluorocatechol + Oxygen <=> 3-Fluoro-cis,cis-muconate (R08115, EC 1.13.11.1). Catalysed by catechol 1,2-dioxygenase: BSY16_5914.
- 4-Fluoromuconolactone => 2-Maleylacetate. 4-Fluoromuconolactone + H2O <=> 2-Maleylacetate + Hydrofluoric acid (R08121, EC 3.1.1.45). Catalysed by carboxymethylenebutenolidase: BSY16_2234.

[Compounds on the reference map, across all species]
Catechol; 2-Maleylacetate; 2-Chlorobenzoate; 2-Fluorobenzoate; 3-Fluorobenzoate; 4-Chlorobenzoate; 4-Fluorobenzoate; 4-Fluorobenzoyl-CoA; 4-Hydroxybenzoyl-CoA; 3,5-Dibromo-4-hydroxybenzoate; Bromoxynil; 4-Chlorobenzoyl-CoA; 2,4-Dichlorobenzoate; 2,4-Dichlorobenzoyl-CoA; Fluorobenzene; 3,5-Dibromo-4-hydroxybenzamide; 2,6-Dibromophenol; 2,6-Dibromohydroquinone; 2-Bromomaleylacetate; 3-Fluorocatechol; 4-Fluorocatechol; 3-Fluoro-cis,cis-muconate; 2-Fluoro-cis,cis-muconate; 4-Fluoromuconolactone; 5-Fluoromuconolactone; 3-Fluorocyclohexadiene-cis,cis-1,2-diol-1-carboxylate; 5-Fluorocyclohexadiene-cis,cis-1,2-diol-1-carboxylate; 4-Fluorocyclohexadiene-cis,cis-1,2-diol-1-carboxylate; 6-Fluorocyclohexadiene-cis,cis-1,2-diol-1-carboxylate; 2-Fluorocyclohexadiene-cis,cis-1,2-diol-1-carboxylate; 4-Fluorocyclohexadiene-cis,cis-1,2-diol; 1-Fluorocyclohexadiene-cis,cis-1,2-diol

Name of this pathway: Fluorobenzoate degradation - Sinorhizobium sp. RAC02
KEGG pathway six00364
Class: Metabolism > Xenobiotics biodegradation and metabolism

[Related pathways]
- Benzoate degradation
